SRR9222239.asm1 (Gibbons-Lab/2021_microbiome_course_data): Cell Wall/Membrane/Envelope Metabolism
Organism: an organism or community that the file does not name
6 reactions and 6 genes.
The model file names no subsystems; reactions are grouped by the subsystem or pathway that their identifiers have in BiGG, VMH, KEGG or MetaCyc, so a group may be only a fragment of its pathway.

- H2O + 1D-myo-Inositol 1-phosphate => Myo-Inositol + Phosphate in the cytosol. Myo-inositol 1-phosphatase, encoded by k141_139_13.
- N-Acetyl-D-glucosamine 1-phosphate + UTP + H+ => Diphosphate + UDP-N-acetyl-D-glucosamine in the cytosol. UDP-N-acetylglucosamine diphosphorylase, encoded by k141_158_27.
- Phosphoenolpyruvate + UDP-N-acetyl-D-glucosamine => Phosphate + UDP-N-acetyl-3-O-(1-carboxyvinyl)-D-glucosamine in the cytosol. UDP-N-acetylglucosamine 1-carboxyvinyltransferase, encoded by k141_157_1 or k141_71_4.
- Undecaprenyl-diphospho-N-acetylmuramoyl-L-alanyl-gamma-D-glutamyl-L-lysyl-D-alanyl-D-alanine + UDP-N-acetyl-D-glucosamine <=> Undecaprenyl-diphospho-N-acetylmuramoyl-(N-acetylglucosamine)-L-alanyl-gamma-D-glutamyl-L-lysyl-D-alanyl-D-alanine + UDP + H+ in the cytosol. UDP-N-acetylglucosamine-N-acetylmuramyl-(pentapeptide)pyrophosphoryl-undecaprenol N-acetylglucosamine transferase, encoded by k141_144_28.
- ATP + 1,2-diacyl-sn-glycerol 3-phosphate (MRSA) => ADP + H+ + Phosphatidic acid in the cytosol. Diacylglycerol kinase, encoded by k141_57_45.
- H2O + Phosphatidic acid => 1,2-diacyl-sn-glycerol 3-phosphate (MRSA) + Phosphate in the cytosol. Phosphatidate phosphatase, no gene assigned.